One subsystem of Acidobacteriota (hariszaf/metabolic_toy_model), a genome-scale metabolic model of an organism or community that the file does not name: 4 reactions and 9 genes.
The model file names no subsystems; reactions are grouped by the subsystem or pathway that their identifiers have in BiGG, VMH, KEGG or MetaCyc, so a group may be only a fragment of its pathway.

reaction | equation | compartment | EC | gene rule | PMID
(2S,3R)-3-hydroxybutane-1,2,3-tricarboxylate pyruvate-lyase (succinate-forming) | Methylisocitrate <=> Pyruvate + Succinate | cytosol | 4.1.3.30 | ENSB:mQFnsIAkp5s9_H4 or ENSB:v844J5kCJkSUlM8 | -
Propionyladenylate:CoA propionyltransferase | CoA + Propionyladenylate => AMP + H+ + Propionyl-CoA | cytosol | 6.2.1.1, 6.2.1.17 | ENSB:2yzhmXK1g6e-6SE | -
propanoyl-CoA:phosphate propanoyltransferase | Phosphate + Propionyl-CoA <=> CoA + Propionyl phosphate | cytosol | 2.3.1.-, 2.3.1.222, 2.3.1.8 | ENSB:gefAH-_YpDPtiL9 | -
Propane-1,3-diol:NAD+ 1-oxidoreductase | NADH + H+ + Propanal <=> NAD + Optal | cytosol | 1.1.1.1, 1.1.1.202 | ENSB:Gt-0yedKjar2r3g or ENSB:8hP1JQClgYHQIAG or ENSB:S-Bti87-ugcnh1m or ENSB:tbsscDmxcd0nq1d or ENSB:iPHqxPe8QyrUgGk | -

Subsystem: Propanoate metabolism